One subsystem of GCA_014931415.1 (dienerlab/2026_strain_course), a genome-scale metabolic model of an organism or community that the file does not name: 5 reactions and 3 genes.

reaction | equation | compartment | EC | gene rule | PMID
ATP:acetate phosphotransferase | ATP + Acetate <=> ADP + Acetylphosphate | cytosol | 2.7.2.1 | CP063121_1_1372 or CP063121_1_492 | -
propanoyl-CoA:phosphate propanoyltransferase | Phosphate + Propionyl-CoA <=> CoA + Propionyl phosphate | cytosol | 2.3.1.222 | CP063121_1_1371 | -
ATP:propanoate phosphotransferase | ATP + Propionate <=> ADP + Propionyl phosphate | cytosol | 2.7.2.15, 2.7.2.1 | CP063121_1_1372 or CP063121_1_492 | -
ATP:butanoate 1-phosphotransferase | ATP + Butyrate <=> ADP + Butanoylphosphate | cytosol | 2.7.2.7, 2.7.2.1, 2.7.2.15, 2.7.2.14 | CP063121_1_1372 | -
ATP:branched-chain-fatty-acid 1-phosphotransferase | H+ + ATP + Isobutyrate <=> ADP + 2-Methylpropionyl phosphate | cytosol | 2.7.2.7, 2.7.2.1, 2.7.2.15, 2.7.2.14 | CP063121_1_1372 | -

Genes: CP063121_1_1372, CP063121_1_492, CP063121_1_1371

Subsystem: (S)-propane-1,2-diol degradation